MM130.1 (migp11/consistency-analysis): Protocatechuate branch of beta-ketoadipate pathway
Organism: an organism or community that the file does not name
4 reactions and 1 gene.

- CoA + 3-Oxoadipyl-CoA -> Acetyl-CoA + Succinyl-CoA in the cytosol. Succinyl-CoA:acetyl-CoA C-acyltransferase (EC 2.3.1.16), encoded by GENE.
- O2 + Protocatechuate -> 3-Carboxy-cis,cis-muconate + 2 H+ in the cytosol. Protocatechuate:oxygen 3,4-oxidoreductase (decyclizing) (EC 1.13.11.3), encoded by GENE.
- H+ + 3-Carboxy-cis,cis-muconate -> 4-Carboxymuconolactone in the cytosol. 2-Carboxy-2,5-dihydro-5-oxofuran-2-acetate lyase (decyclizing) (EC 5.5.1.2), encoded by GENE.
- H+ + 4-Carboxymuconolactone -> 3-oxoadipate-enol-lactone + CO2 in the cytosol. 4-Carboxymuconolactone carboxy-lyase (EC 4.1.1.44), encoded by GENE.